MCF-7 (SysBioChalmers/EnzymeConstrained_humanModels): Reactions with no subsystem (part 12 of 35)
Organism: Homo sapiens
8118 reactions and 1753 genes.

2693. (No2) (HMR_0709No2)
   0.00750751 prot_P49753 [extracellular] + pmet_HMR_0709 [peroxisome] -> CoA [peroxisome] + palmitate [peroxisome]
   Genes: ACOT2

2694. (No2) (HMR_0154No2)
   8.41751e-07 prot_P49753 [extracellular] + pmet_HMR_0154 [cytosol] -> CoA [cytosol] + propanoate [cytosol]
   Genes: ACOT2

2695. (No2) (HMR_0189No2)
   2.74213e-05 prot_P49753 [extracellular] + pmet_HMR_0189 [cytosol] -> CoA [cytosol] + lauric acid [cytosol]
   Genes: ACOT2

2696. (No2) (HMR_0193No2)
   8.41751e-07 prot_P49753 [extracellular] + pmet_HMR_0193 [cytosol] -> CoA [cytosol] + tridecylic acid [cytosol]
   Genes: ACOT2

2697. (No2) (HMR_0197No2)
   8.41751e-07 prot_P49753 [extracellular] + pmet_HMR_0197 [cytosol] -> CoA [cytosol] + myristic acid [cytosol]
   Genes: ACOT2

2698. (No2) (HMR_0201No2)
   8.41751e-07 prot_P49753 [extracellular] + pmet_HMR_0201 [cytosol] -> (9E)-tetradecenoic acid [cytosol] + CoA [cytosol]
   Genes: ACOT2

2699. (No2) (HMR_0206No2)
   8.41751e-07 prot_P49753 [extracellular] + pmet_HMR_0206 [cytosol] -> (7Z)-tetradecenoic acid [cytosol] + CoA [cytosol]
   Genes: ACOT2

2700. (No2) (HMR_0210No2)
   8.41751e-07 prot_P49753 [extracellular] + pmet_HMR_0210 [cytosol] -> CoA [cytosol] + physeteric acid [cytosol]
   Genes: ACOT2

2701. (No2) (HMR_0214No2)
   8.41751e-07 prot_P49753 [extracellular] + pmet_HMR_0214 [cytosol] -> CoA [cytosol] + pentadecylic acid [cytosol]
   Genes: ACOT2

2702. (No2) (HMR_0223No2)
   0.00750751 prot_P49753 [extracellular] + pmet_HMR_0223 [cytosol] -> CoA [cytosol] + palmitate [cytosol]
   Genes: ACOT2

2703. (No2) (HMR_0230No2)
   8.41751e-07 prot_P49753 [extracellular] + pmet_HMR_0230 [cytosol] -> CoA [cytosol] + palmitolate [cytosol]
   Genes: ACOT2

2704. (No2) (HMR_0234No2)
   8.41751e-07 prot_P49753 [extracellular] + pmet_HMR_0234 [cytosol] -> 7-palmitoleic acid [cytosol] + CoA [cytosol]
   Genes: ACOT2

2705. (No2) (HMR_0238No2)
   8.41751e-07 prot_P49753 [extracellular] + pmet_HMR_0238 [cytosol] -> CoA [cytosol] + margaric acid [cytosol]
   Genes: ACOT2

2706. (No2) (HMR_0242No2)
   8.41751e-07 prot_P49753 [extracellular] + pmet_HMR_0242 [cytosol] -> (10Z)-heptadecenoic acid [cytosol] + CoA [cytosol]
   Genes: ACOT2

2707. (No2) (HMR_0246No2)
   8.41751e-07 prot_P49753 [extracellular] + pmet_HMR_0246 [cytosol] -> 9-heptadecylenic acid [cytosol] + CoA [cytosol]
   Genes: ACOT2

2708. (No2) (HMR_0250No2)
   0.0146199 prot_P49753 [extracellular] + pmet_HMR_0250 [cytosol] -> CoA [cytosol] + stearate [cytosol]
   Genes: ACOT2

2709. (No2) (HMR_0256No2)
   8.41751e-07 prot_P49753 [extracellular] + pmet_HMR_0256 [cytosol] -> (13Z)-octadecenoic acid [cytosol] + CoA [cytosol]
   Genes: ACOT2

2710. (No2) (HMR_0260No2)
   8.41751e-07 prot_P49753 [extracellular] + pmet_HMR_0260 [cytosol] -> cis-vaccenic acid [cytosol] + CoA [cytosol]
   Genes: ACOT2

2711. (No2) (HMR_0264No2)
   8.41751e-07 prot_P49753 [extracellular] + pmet_HMR_0264 [cytosol] -> CoA [cytosol] + oleate [cytosol]
   Genes: ACOT2

2712. (No2) (HMR_0268No2)
   8.41751e-07 prot_P49753 [extracellular] + pmet_HMR_0268 [cytosol] -> CoA [cytosol] + elaidate [cytosol]
   Genes: ACOT2

2713. (No2) (HMR_0272No2)
   8.41751e-07 prot_P49753 [extracellular] + pmet_HMR_0272 [cytosol] -> (7Z)-octadecenoic acid [cytosol] + CoA [cytosol]
   Genes: ACOT2

2714. (No2) (HMR_0276No2)
   8.41751e-07 prot_P49753 [extracellular] + pmet_HMR_0276 [cytosol] -> (6Z,9Z)-octadecadienoic acid [cytosol] + CoA [cytosol]
   Genes: ACOT2

2715. (No2) (HMR_0280No2)
   8.41751e-07 prot_P49753 [extracellular] + pmet_HMR_0280 [cytosol] -> CoA [cytosol] + nonadecylic acid [cytosol]
   Genes: ACOT2

2716. (No2) (HMR_0284No2)
   8.41751e-07 prot_P49753 [extracellular] + pmet_HMR_0284 [cytosol] -> CoA [cytosol] + eicosanoate [cytosol]
   Genes: ACOT2

2717. (No2) (HMR_0290No2)
   8.41751e-07 prot_P49753 [extracellular] + pmet_HMR_0290 [cytosol] -> (13Z)-eicosenoic acid [cytosol] + CoA [cytosol]
   Genes: ACOT2

2718. (No2) (HMR_0294No2)
   8.41751e-07 prot_P49753 [extracellular] + pmet_HMR_0294 [cytosol] -> cis-gondoic acid [cytosol] + CoA [cytosol]
   Genes: ACOT2

2719. (No2) (HMR_0298No2)
   8.41751e-07 prot_P49753 [extracellular] + pmet_HMR_0298 [cytosol] -> 9-eicosenoic acid [cytosol] + CoA [cytosol]
   Genes: ACOT2

2720. (No2) (HMR_0302No2)
   8.41751e-07 prot_P49753 [extracellular] + pmet_HMR_0302 [cytosol] -> 8,11-eicosadienoic acid [cytosol] + CoA [cytosol]
   Genes: ACOT2

2721. (No2) (HMR_0306No2)
   8.41751e-07 prot_P49753 [extracellular] + pmet_HMR_0306 [cytosol] -> CoA [cytosol] + mead acid [cytosol]
   Genes: ACOT2

2722. (No2) (HMR_0310No2)
   8.41751e-07 prot_P49753 [extracellular] + pmet_HMR_0310 [cytosol] -> CoA [cytosol] + henicosanoic acid [cytosol]
   Genes: ACOT2

2723. (No2) (HMR_0314No2)
   8.41751e-07 prot_P49753 [extracellular] + pmet_HMR_0314 [cytosol] -> behenic acid [cytosol] + CoA [cytosol]
   Genes: ACOT2

2724. (No2) (HMR_0320No2)
   8.41751e-07 prot_P49753 [extracellular] + pmet_HMR_0320 [cytosol] -> cis-erucic acid [cytosol] + CoA [cytosol]
   Genes: ACOT2

2725. (No2) (HMR_0324No2)
   8.41751e-07 prot_P49753 [extracellular] + pmet_HMR_0324 [cytosol] -> cis-cetoleic acid [cytosol] + CoA [cytosol]
   Genes: ACOT2

2726. (No2) (HMR_0328No2)
   8.41751e-07 prot_P49753 [extracellular] + pmet_HMR_0328 [cytosol] -> CoA [cytosol] + tricosanoic acid [cytosol]
   Genes: ACOT2

2727. (No2) (HMR_0332No2)
   8.41751e-07 prot_P49753 [extracellular] + pmet_HMR_0332 [cytosol] -> CoA [cytosol] + lignocerate [cytosol]
   Genes: ACOT2

2728. (No2) (HMR_0338No2)
   8.41751e-07 prot_P49753 [extracellular] + pmet_HMR_0338 [cytosol] -> CoA [cytosol] + nervonic acid [cytosol]
   Genes: ACOT2

2729. (No2) (HMR_0342No2)
   8.41751e-07 prot_P49753 [extracellular] + pmet_HMR_0342 [cytosol] -> cerotic acid [cytosol] + CoA [cytosol]
   Genes: ACOT2

2730. (No2) (HMR_0346No2)
   8.41751e-07 prot_P49753 [extracellular] + pmet_HMR_0346 [cytosol] -> CoA [cytosol] + ximenic acid [cytosol]
   Genes: ACOT2

2731. (No2) (HMR_0350No2)
   8.41751e-07 prot_P49753 [extracellular] + pmet_HMR_0350 [cytosol] -> CoA [cytosol] + linolenate [cytosol]
   Genes: ACOT2

2732. (No2) (HMR_0354No2)
   8.41751e-07 prot_P49753 [extracellular] + pmet_HMR_0354 [cytosol] -> CoA [cytosol] + stearidonic acid [cytosol]
   Genes: ACOT2

2733. (No2) (HMR_0358No2)
   8.41751e-07 prot_P49753 [extracellular] + pmet_HMR_0358 [cytosol] -> CoA [cytosol] + omega-3-arachidonic acid [cytosol]
   Genes: ACOT2

2734. (No2) (HMR_0362No2)
   8.41751e-07 prot_P49753 [extracellular] + pmet_HMR_0362 [cytosol] -> CoA [cytosol] + EPA [cytosol]
   Genes: ACOT2

2735. (No2) (HMR_0366No2)
   8.41751e-07 prot_P49753 [extracellular] + pmet_HMR_0366 [cytosol] -> CoA [cytosol] + DPA [cytosol]
   Genes: ACOT2

2736. (No2) (HMR_0370No2)
   8.41751e-07 prot_P49753 [extracellular] + pmet_HMR_0370 [cytosol] -> (9Z,12Z,15Z,18Z,21Z)-TPA [cytosol] + CoA [cytosol]
   Genes: ACOT2

2737. (No2) (HMR_0374No2)
   8.41751e-07 prot_P49753 [extracellular] + pmet_HMR_0374 [cytosol] -> (6Z,9Z,12Z,15Z,18Z,21Z)-THA [cytosol] + CoA [cytosol]
   Genes: ACOT2

2738. (No2) (HMR_0378No2)
   8.41751e-07 prot_P49753 [extracellular] + pmet_HMR_0378 [cytosol] -> CoA [cytosol] + DHA [cytosol]
   Genes: ACOT2

2739. (No2) (HMR_0382No2)
   8.41751e-07 prot_P49753 [extracellular] + pmet_HMR_0382 [cytosol] -> (11Z,14Z,17Z)-eicosatrienoic acid [cytosol] + CoA [cytosol]
   Genes: ACOT2

2740. (No2) (HMR_0386No2)
   8.41751e-07 prot_P49753 [extracellular] + pmet_HMR_0386 [cytosol] -> 13,16,19-docosatrienoic acid [cytosol] + CoA [cytosol]
   Genes: ACOT2

2741. draw_prot_P49759
   57.2901 prot_pool -> prot_P49759  (extracellular)
   Genes: CLK1

2742. (No3) (HMR_7617No3)
   pmet_HMR_7617 [cytosol] + 5.29101e-05 prot_P49759 [extracellular] -> tyrosine-phosphate [cytosol] + ADP [cytosol]
   Genes: CLK1

2743. (No12) (HMR_9577No12)
   5.29101e-05 prot_P49759 [extracellular] + pmet_HMR_9577 [cytosol] -> ADP [cytosol] + phosphoprotein [cytosol]
   Genes: CLK1

2744. draw_prot_P49760
   60.0897 prot_pool -> prot_P49760  (extracellular)
   Genes: CLK2

2745. (No59) (HMR_7617No59)
   pmet_HMR_7617 [cytosol] + 5.29101e-05 prot_P49760 [extracellular] -> tyrosine-phosphate [cytosol] + ADP [cytosol]
   Genes: CLK2

2746. (No247) (HMR_9577No247)
   5.29101e-05 prot_P49760 [extracellular] + pmet_HMR_9577 [cytosol] -> ADP [cytosol] + phosphoprotein [cytosol]
   Genes: CLK2

2747. draw_prot_P49761
   73.5145 prot_pool -> prot_P49761  (extracellular)
   Genes: CLK3

2748. (No60) (HMR_7617No60)
   pmet_HMR_7617 [cytosol] + 5.29101e-05 prot_P49761 [extracellular] -> tyrosine-phosphate [cytosol] + ADP [cytosol]
   Genes: CLK3

2749. (No254) (HMR_9577No254)
   5.29101e-05 prot_P49761 [extracellular] + pmet_HMR_9577 [cytosol] -> ADP [cytosol] + phosphoprotein [cytosol]
   Genes: CLK3

2750. draw_prot_P49790
   153.937 prot_pool -> prot_P49790  (extracellular)
   Genes: NUP153

2751. (No12) (HMR_7796No12)
   pmet_HMR_7796 [cytosol] + 7.01459e-10 prot_P49790 [extracellular] -> UTP [nucleus]
   Genes: NUP153

2752. (reversible) (No12) (HMR_7796_REVNo12)
   7.01459e-10 prot_P49790 [extracellular] + pmet_HMR_7796_REV [nucleus] -> UTP [cytosol]
   Genes: NUP153

2753. draw_prot_P49792
   358.195 prot_pool -> prot_P49792  (extracellular)
   Genes: RANBP2

2754. (No20) (HMR_7796No20)
   pmet_HMR_7796 [cytosol] + 1.4245e-05 prot_P49792 [extracellular] -> UTP [nucleus]
   Genes: RANBP2

2755. (reversible) (No20) (HMR_7796_REVNo20)
   1.4245e-05 prot_P49792 [extracellular] + pmet_HMR_7796_REV [nucleus] -> UTP [cytosol]
   Genes: RANBP2

2756. draw_prot_P49821
   50.8166 prot_pool -> prot_P49821  (extracellular)
   Genes: NDUFV1

2757. (No27) (HMR_6921No27)
   pmet_HMR_6921 [mitochondria] + 2.37417e-07 prot_P49821 [extracellular] -> 4 H+ [cytosol] + NAD+ [mitochondria] + ubiquinol [mitochondria]
   Genes: NDUFV1

2758. draw_prot_P49842
   40.9157 prot_pool -> prot_P49842  (extracellular)
   Genes: WHR1

2759. (No280) (HMR_9577No280)
   pmet_HMR_9577 [cytosol] + 1.73611 prot_P49842 [extracellular] -> ADP [cytosol] + phosphoprotein [cytosol]
   Genes: WHR1

2760. draw_prot_P49902
   64.9691 prot_pool -> prot_P49902  (extracellular)
   Genes: NT5C2

2761. (No2) (HMR_4010No2)
   pmet_HMR_4010 [cytosol] + 9.61169e-07 prot_P49902 [extracellular] -> adenosine [cytosol] + Pi [cytosol]
   Genes: NT5C2

2762. (No2) (HMR_4081No2)
   9.61169e-07 prot_P49902 + pmet_HMR_4081 -> adenosine + Pi  (extracellular)
   Genes: NT5C2

2763. (No2) (HMR_4082No2)
   9.61169e-07 prot_P49902 [extracellular] + pmet_HMR_4082 [mitochondria] -> adenosine [mitochondria] + Pi [mitochondria]
   Genes: NT5C2

2764. (No2) (HMR_4417No2)
   9.61169e-07 prot_P49902 [extracellular] + pmet_HMR_4417 [cytosol] -> inosine [cytosol] + Pi [cytosol]
   Genes: NT5C2

2765. (No2) (HMR_4449No2)
   9.61169e-07 prot_P49902 [extracellular] + pmet_HMR_4449 [cytosol] -> guanosine [cytosol] + Pi [cytosol]
   Genes: NT5C2

2766. (No2) (HMR_4450No2)
   9.61169e-07 prot_P49902 + pmet_HMR_4450 -> guanosine + Pi  (extracellular)
   Genes: NT5C2

2767. (No2) (HMR_4602No2)
   9.61169e-07 prot_P49902 [extracellular] + pmet_HMR_4602 [cytosol] -> deoxyguanosine [cytosol] + Pi [cytosol]
   Genes: NT5C2

2768. (No2) (HMR_4632No2)
   9.61169e-07 prot_P49902 [extracellular] + pmet_HMR_4632 [cytosol] -> deoxyadenosine [cytosol] + Pi [cytosol]
   Genes: NT5C2

2769. (No2) (HMR_4056No2)
   9.61169e-07 prot_P49902 [extracellular] + pmet_HMR_4056 [cytosol] -> Pi [cytosol] + thymidine [cytosol]
   Genes: NT5C2

2770. (No2) (HMR_4177No2)
   9.61169e-07 prot_P49902 [extracellular] + pmet_HMR_4177 [cytosol] -> cytidine [cytosol] + Pi [cytosol]
   Genes: NT5C2

2771. (No2) (HMR_4179No2)
   9.61169e-07 prot_P49902 + pmet_HMR_4179 -> cytidine + Pi  (extracellular)
   Genes: NT5C2

2772. (No2) (HMR_4484No2)
   9.61169e-07 prot_P49902 [extracellular] + pmet_HMR_4484 [mitochondria] -> Pi [mitochondria] + thymidine [mitochondria]
   Genes: NT5C2

2773. (No2) (HMR_4510No2)
   9.61169e-07 prot_P49902 [extracellular] + pmet_HMR_4510 [cytosol] -> deoxycytidine [cytosol] + Pi [cytosol]
   Genes: NT5C2

2774. (No2) (HMR_4252No2)
   9.61169e-07 prot_P49902 [extracellular] + pmet_HMR_4252 [cytosol] -> nicotinate D-ribonucleoside [cytosol] + Pi [cytosol]
   Genes: NT5C2

2775. (No2) (HMR_4264No2)
   9.61169e-07 prot_P49902 [extracellular] + pmet_HMR_4264 [cytosol] -> nicotinamide ribonucleoside [cytosol] + Pi [cytosol]
   Genes: NT5C2

2776. draw_prot_P49914
   23.2555 prot_pool -> prot_P49914  (extracellular)
   Genes: MTHFS

2777. draw_prot_P49915
   76.7146 prot_pool -> prot_P49915  (extracellular)
   Genes: GMPS

2778. draw_prot_P49961
   57.9637 prot_pool -> prot_P49961  (extracellular)
   Genes: ENTPD1

2779. (No2) (HMR_3998No2)
   pmet_HMR_3998 [cytosol] + 3.5935e-06 prot_P49961 [extracellular] -> AMP [cytosol] + Pi [cytosol]
   Genes: ENTPD1

2780. (No2) (HMR_4134No2)
   2.67867e-06 prot_P49961 + pmet_HMR_4134 -> GMP + Pi  (extracellular)
   Genes: ENTPD1

2781. (No1) (HMR_4290No1)
   2.63797e-06 prot_P49961 + pmet_HMR_4290 -> IDP + Pi  (extracellular)
   Genes: ENTPD1

2782. (No2) (HMR_4059No2)
   3.43359e-06 prot_P49961 [extracellular] + pmet_HMR_4059 [endoplasmic reticulum] -> Pi [endoplasmic reticulum] + UMP [endoplasmic reticulum]
   Genes: ENTPD1

2783. (No2) (HMR_4060No2)
   3.43359e-06 prot_P49961 + pmet_HMR_4060 -> Pi + UMP  (extracellular)
   Genes: ENTPD1

2784. (No1) (HMR_4183No1)
   2.09486e-07 prot_P49961 + pmet_HMR_4183 -> CMP + Pi  (extracellular)
   Genes: ENTPD1

2785. (No1) (HMR_4192No1)
   2.09486e-07 prot_P49961 + pmet_HMR_4192 -> CDP + Pi  (extracellular)
   Genes: ENTPD1

2786. (No1) (HMR_3999No1)
   3.5935e-06 prot_P49961 + pmet_HMR_3999 -> AMP + Pi  (extracellular)
   Genes: ENTPD1

2787. (No1) (HMR_4061No1)
   2.68644e-06 prot_P49961 + pmet_HMR_4061 -> Pi + UDP  (extracellular)
   Genes: ENTPD1

2788. (No6) (HMR_4136No6)
   3.43359e-06 prot_P49961 + pmet_HMR_4136 -> GDP + Pi  (extracellular)
   Genes: ENTPD1

2789. (No2) (HMR_4342No2)
   3.47657e-06 prot_P49961 + pmet_HMR_4342 -> IMP + Pi  (extracellular)
   Genes: ENTPD1

2790. (No2) (HMR_8474No2)
   3.22997e-07 prot_P49961 + pmet_HMR_8474 -> AMP + 2 Pi  (extracellular)
   Genes: ENTPD1

2791. (No82) (HMR_6916No82)
   3.5935e-06 prot_P49961 [extracellular] + pmet_HMR_6916 [mitochondria] -> ATP [mitochondria] + 4 H+ [mitochondria] + H2O [mitochondria]
   Genes: ENTPD1

2792. draw_prot_P50053
   32.5227 prot_pool -> prot_P50053  (extracellular)
   Genes: KHK

2793. draw_prot_P50135
   33.2947 prot_pool -> prot_P50135  (extracellular)
   Genes: HNMT

2794. draw_prot_P50213
   39.5914 prot_pool -> prot_P50213  (extracellular)
   Genes: IDH3A

2795. (No3) (HMR_3957No3)
   pmet_HMR_3957 [mitochondria] + 9.25926e-06 prot_P50213 [extracellular] -> AKG [mitochondria] + CO2 [mitochondria] + H+ [mitochondria] + NADH [mitochondria]
   Genes: IDH3A

2796. draw_prot_P50225
   34.165 prot_pool -> prot_P50225  (extracellular)
   Genes: SULT1A1

2797. (No1) (HMR_8534No1)
   pmet_HMR_8534 [cytosol] + 0.00224014 prot_P50225 [extracellular] -> 3,5,3-triiodothyronine-4-sulfate [cytosol] + PAP [cytosol]
   Genes: SULT1A1

2798. draw_prot_P50226
   34.3094 prot_pool -> prot_P50226  (extracellular)
   Genes: SULT1A2

2799. (No2) (HMR_8534No2)
   pmet_HMR_8534 [cytosol] + 0.00224014 prot_P50226 [extracellular] -> 3,5,3-triiodothyronine-4-sulfate [cytosol] + PAP [cytosol]
   Genes: SULT1A2

2800. draw_prot_P50336
   50.7651 prot_pool -> prot_P50336  (extracellular)
   Genes: PPOX

2801. draw_prot_P50416
   88.3669 prot_pool -> prot_P50416  (extracellular)
   Genes: CPT1A

2802. (No5) (HMR_0030No5)
   0.00574384 prot_P50416 [extracellular] + pmet_HMR_0030 [cytosol] -> activation-ppara [nucleus]
   Genes: CPT1A

2803. draw_prot_P50570
   98.0637 prot_pool -> prot_P50570  (extracellular)
   Genes: DNM2

2804. (No2) (HMR_4136No2)
   pmet_HMR_4136 + 0.00015873 prot_P50570 -> GDP + Pi  (extracellular)
   Genes: DNM2

2805. draw_prot_P50613
   39.0381 prot_pool -> prot_P50613  (extracellular)
   Genes: CDK7

2806. (No144) (HMR_9577No144)
   pmet_HMR_9577 [cytosol] + 0.000992063 prot_P50613 [extracellular] -> ADP [cytosol] + phosphoprotein [cytosol]
   Genes: CDK7

2807. draw_prot_P50747
   80.7593 prot_pool -> prot_P50747  (extracellular)
   Genes: HLCS

2808. draw_prot_P50750
   42.7771 prot_pool -> prot_P50750  (extracellular)
   Genes: CDK9

2809. (No155) (HMR_9577No155)
   pmet_HMR_9577 [cytosol] + 0.000992063 prot_P50750 [extracellular] -> ADP [cytosol] + phosphoprotein [cytosol]
   Genes: CDK9

2810. draw_prot_P50897
   34.1932 prot_pool -> prot_P50897  (extracellular)
   Genes: PPT1

2811. (No3) (HMR_0709No3)
   pmet_HMR_0709 [peroxisome] + 2.442e-05 prot_P50897 [extracellular] -> CoA [peroxisome] + palmitate [peroxisome]
   Genes: PPT1

2812. draw_prot_P51003
   82.8418 prot_pool -> prot_P51003  (extracellular)
   Genes: PAPOLA

2813. (No9) (HMR_7161No9)
   pmet_HMR_7161 [cytosol] + 0.000515464 prot_P51003 [extracellular] -> PPi [cytosol] + RNA [cytosol]
   Genes: PAPOLA

2814. draw_prot_P51161
   14.371 prot_pool -> prot_P51161  (extracellular)
   Genes: FABP6

2815. (No7) (HMR_0155No7)
   pmet_HMR_0155 [extracellular] + 6.34196e-06 prot_P51161 [extracellular] -> butyrate [cytosol]
   Genes: FABP6

2816. (No7) (HMR_0187No7)
   4.62963e-05 prot_P51161 [extracellular] + pmet_HMR_0187 [extracellular] -> lauric acid [cytosol]
   Genes: FABP6

2817. (No7) (HMR_0191No7)
   4.62963e-05 prot_P51161 [extracellular] + pmet_HMR_0191 [extracellular] -> tridecylic acid [cytosol]
   Genes: FABP6

2818. (No7) (HMR_0195No7)
   4.62963e-05 prot_P51161 [extracellular] + pmet_HMR_0195 [extracellular] -> myristic acid [cytosol]
   Genes: FABP6

2819. (No7) (HMR_0199No7)
   4.62963e-05 prot_P51161 [extracellular] + pmet_HMR_0199 [extracellular] -> (9E)-tetradecenoic acid [cytosol]
   Genes: FABP6

2820. (No7) (HMR_0203No7)
   4.62963e-05 prot_P51161 [extracellular] + pmet_HMR_0203 [extracellular] -> (7Z)-tetradecenoic acid [cytosol]
   Genes: FABP6

2821. (No7) (HMR_0208No7)
   4.62963e-05 prot_P51161 [extracellular] + pmet_HMR_0208 [extracellular] -> physeteric acid [cytosol]
   Genes: FABP6

2822. (No7) (HMR_0212No7)
   4.62963e-05 prot_P51161 [extracellular] + pmet_HMR_0212 [extracellular] -> pentadecylic acid [cytosol]
   Genes: FABP6

2823. (No7) (HMR_0216No7)
   0.0106838 prot_P51161 [extracellular] + pmet_HMR_0216 [extracellular] -> palmitate [cytosol]
   Genes: FABP6

2824. (No7) (HMR_0225No7)
   4.62963e-05 prot_P51161 [extracellular] + pmet_HMR_0225 [extracellular] -> palmitolate [cytosol]
   Genes: FABP6

2825. (No7) (HMR_0232No7)
   4.62963e-05 prot_P51161 [extracellular] + pmet_HMR_0232 [extracellular] -> 7-palmitoleic acid [cytosol]
   Genes: FABP6

2826. (No7) (HMR_0236No7)
   4.62963e-05 prot_P51161 [extracellular] + pmet_HMR_0236 [extracellular] -> margaric acid [cytosol]
   Genes: FABP6

2827. (No7) (HMR_0240No7)
   4.62963e-05 prot_P51161 [extracellular] + pmet_HMR_0240 [extracellular] -> (10Z)-heptadecenoic acid [cytosol]
   Genes: FABP6

2828. (No7) (HMR_0244No7)
   4.62963e-05 prot_P51161 [extracellular] + pmet_HMR_0244 [extracellular] -> 9-heptadecylenic acid [cytosol]
   Genes: FABP6

2829. (No7) (HMR_0248No7)
   0.00448029 prot_P51161 [extracellular] + pmet_HMR_0248 [extracellular] -> stearate [cytosol]
   Genes: FABP6

2830. (No7) (HMR_0254No7)
   4.62963e-05 prot_P51161 [extracellular] + pmet_HMR_0254 [extracellular] -> (13Z)-octadecenoic acid [cytosol]
   Genes: FABP6

2831. (No7) (HMR_0258No7)
   4.62963e-05 prot_P51161 [extracellular] + pmet_HMR_0258 [extracellular] -> cis-vaccenic acid [cytosol]
   Genes: FABP6

2832. (No7) (HMR_0262No7)
   4.62963e-05 prot_P51161 [extracellular] + pmet_HMR_0262 [extracellular] -> oleate [cytosol]
   Genes: FABP6

2833. (No7) (HMR_0266No7)
   4.62963e-05 prot_P51161 [extracellular] + pmet_HMR_0266 [extracellular] -> elaidate [cytosol]
   Genes: FABP6

2834. (No7) (HMR_0270No7)
   4.62963e-05 prot_P51161 [extracellular] + pmet_HMR_0270 [extracellular] -> (7Z)-octadecenoic acid [cytosol]
   Genes: FABP6

2835. (No7) (HMR_0274No7)
   4.62963e-05 prot_P51161 [extracellular] + pmet_HMR_0274 [extracellular] -> (6Z,9Z)-octadecadienoic acid [cytosol]
   Genes: FABP6

2836. (No7) (HMR_0278No7)
   4.62963e-05 prot_P51161 [extracellular] + pmet_HMR_0278 [extracellular] -> nonadecylic acid [cytosol]
   Genes: FABP6

2837. (No7) (HMR_0282No7)
   4.62963e-05 prot_P51161 [extracellular] + pmet_HMR_0282 [extracellular] -> eicosanoate [cytosol]
   Genes: FABP6

2838. (No7) (HMR_0288No7)
   4.62963e-05 prot_P51161 [extracellular] + pmet_HMR_0288 [extracellular] -> (13Z)-eicosenoic acid [cytosol]
   Genes: FABP6

2839. (No7) (HMR_0292No7)
   4.62963e-05 prot_P51161 [extracellular] + pmet_HMR_0292 [extracellular] -> cis-gondoic acid [cytosol]
   Genes: FABP6

2840. (No7) (HMR_0296No7)
   4.62963e-05 prot_P51161 [extracellular] + pmet_HMR_0296 [extracellular] -> 9-eicosenoic acid [cytosol]
   Genes: FABP6

2841. (No7) (HMR_0300No7)
   4.62963e-05 prot_P51161 [extracellular] + pmet_HMR_0300 [extracellular] -> 8,11-eicosadienoic acid [cytosol]
   Genes: FABP6

2842. (No7) (HMR_0304No7)
   4.62963e-05 prot_P51161 [extracellular] + pmet_HMR_0304 [extracellular] -> mead acid [cytosol]
   Genes: FABP6

2843. (No7) (HMR_0308No7)
   4.62963e-05 prot_P51161 [extracellular] + pmet_HMR_0308 [extracellular] -> henicosanoic acid [cytosol]
   Genes: FABP6

2844. (No7) (HMR_0312No7)
   4.62963e-05 prot_P51161 [extracellular] + pmet_HMR_0312 [extracellular] -> behenic acid [cytosol]
   Genes: FABP6

2845. (No7) (HMR_0318No7)
   4.62963e-05 prot_P51161 [extracellular] + pmet_HMR_0318 [extracellular] -> cis-erucic acid [cytosol]
   Genes: FABP6

2846. (No7) (HMR_0322No7)
   4.62963e-05 prot_P51161 [extracellular] + pmet_HMR_0322 [extracellular] -> cis-cetoleic acid [cytosol]
   Genes: FABP6

2847. (No7) (HMR_0326No7)
   4.62963e-05 prot_P51161 [extracellular] + pmet_HMR_0326 [extracellular] -> tricosanoic acid [cytosol]
   Genes: FABP6

2848. (No7) (HMR_0330No7)
   4.62963e-05 prot_P51161 [extracellular] + pmet_HMR_0330 [extracellular] -> lignocerate [cytosol]
   Genes: FABP6

2849. (No7) (HMR_0336No7)
   4.62963e-05 prot_P51161 [extracellular] + pmet_HMR_0336 [extracellular] -> nervonic acid [cytosol]
   Genes: FABP6

2850. (No7) (HMR_0340No7)
   4.62963e-05 prot_P51161 [extracellular] + pmet_HMR_0340 [extracellular] -> cerotic acid [cytosol]
   Genes: FABP6

2851. (No7) (HMR_0344No7)
   4.62963e-05 prot_P51161 [extracellular] + pmet_HMR_0344 [extracellular] -> ximenic acid [cytosol]
   Genes: FABP6

2852. (No7) (HMR_0348No7)
   4.62963e-05 prot_P51161 [extracellular] + pmet_HMR_0348 [extracellular] -> linolenate [cytosol]
   Genes: FABP6

2853. (No7) (HMR_0352No7)
   4.62963e-05 prot_P51161 [extracellular] + pmet_HMR_0352 [extracellular] -> stearidonic acid [cytosol]
   Genes: FABP6

2854. (No7) (HMR_0356No7)
   4.62963e-05 prot_P51161 [extracellular] + pmet_HMR_0356 [extracellular] -> omega-3-arachidonic acid [cytosol]
   Genes: FABP6

2855. (No7) (HMR_0360No7)
   4.62963e-05 prot_P51161 [extracellular] + pmet_HMR_0360 [extracellular] -> EPA [cytosol]
   Genes: FABP6

2856. (No7) (HMR_0364No7)
   4.62963e-05 prot_P51161 [extracellular] + pmet_HMR_0364 [extracellular] -> DPA [cytosol]
   Genes: FABP6

2857. (No7) (HMR_0368No7)
   4.62963e-05 prot_P51161 [extracellular] + pmet_HMR_0368 [extracellular] -> (9Z,12Z,15Z,18Z,21Z)-TPA [cytosol]
   Genes: FABP6

2858. (No7) (HMR_0372No7)
   4.62963e-05 prot_P51161 [extracellular] + pmet_HMR_0372 [extracellular] -> (6Z,9Z,12Z,15Z,18Z,21Z)-THA [cytosol]
   Genes: FABP6

2859. (No7) (HMR_0376No7)
   4.62963e-05 prot_P51161 [extracellular] + pmet_HMR_0376 [extracellular] -> DHA [cytosol]
   Genes: FABP6

2860. (No7) (HMR_0380No7)
   4.62963e-05 prot_P51161 [extracellular] + pmet_HMR_0380 [extracellular] -> (11Z,14Z,17Z)-eicosatrienoic acid [cytosol]
   Genes: FABP6

2861. (No7) (HMR_0384No7)
   4.62963e-05 prot_P51161 [extracellular] + pmet_HMR_0384 [extracellular] -> 13,16,19-docosatrienoic acid [cytosol]
   Genes: FABP6

2862. (No7) (HMR_0388No7)
   4.62963e-05 prot_P51161 [extracellular] + pmet_HMR_0388 [extracellular] -> 10,13,16,19-docosatetraenoic acid [cytosol]
   Genes: FABP6

2863. (No7) (HMR_0392No7)
   4.62963e-05 prot_P51161 [extracellular] + pmet_HMR_0392 [extracellular] -> 12,15,18,21-tetracosatetraenoic acid [cytosol]
   Genes: FABP6

2864. (No7) (HMR_0396No7)
   4.62963e-05 prot_P51161 [extracellular] + pmet_HMR_0396 [extracellular] -> linoleate [cytosol]
   Genes: FABP6

2865. draw_prot_P51178
   85.6643 prot_pool -> prot_P51178  (extracellular)
   Genes: PLCD1

2866. (No9) (HMR_6559No9)
   pmet_HMR_6559 [cytosol] + 3.20513e-07 prot_P51178 [extracellular] -> 1,2-diacylglycerol-LD-TAG pool [cytosol] + D-myo-inositol-1,4,5-trisphosphate [cytosol]
   Genes: PLCD1

2867. (No9) (HMR_8822No9)
   3.20513e-07 prot_P51178 [extracellular] + pmet_HMR_8822 [cytosol] -> 1,2-diacylglycerol-LD-TAG pool [cytosol] + 1D-myo-inositol-1,4-bisphosphate [cytosol]
   Genes: PLCD1

2868. (No9) (HMR_8832No9)
   3.20513e-07 prot_P51178 [extracellular] + pmet_HMR_8832 [cytosol] -> 1,2-diacylglycerol-LD-TAG pool [cytosol] + inositol-1-phosphate [cytosol]
   Genes: PLCD1

2869. draw_prot_P51452
   20.4781 prot_pool -> prot_P51452  (extracellular)
   Genes: DUSP3

2870. (No16) (HMR_7618No16)
   pmet_HMR_7618 [cytosol] + 1.07666e-06 prot_P51452 [extracellular] -> L-tyrosine [cytosol] + Pi [cytosol]
   Genes: DUSP3

2871. (No16) (HMR_9578No16)
   1.07666e-06 prot_P51452 [extracellular] + pmet_HMR_9578 [cytosol] -> [protein] [cytosol] + Pi [cytosol]
   Genes: DUSP3

2872. draw_prot_P51530
   120.414 prot_pool -> prot_P51530  (extracellular)
   Genes: DNA2

2873. (No83) (HMR_6916No83)
   pmet_HMR_6916 [mitochondria] + 8.16993e-06 prot_P51530 [extracellular] -> ATP [mitochondria] + 4 H+ [mitochondria] + H2O [mitochondria]
   Genes: DNA2

2874. draw_prot_P51553
   42.7939 prot_pool -> prot_P51553  (extracellular)
   Genes: IDH3G

2875. (No1) (HMR_3957No1)
   pmet_HMR_3957 [mitochondria] + 9.25926e-06 prot_P51553 [extracellular] -> AKG [mitochondria] + CO2 [mitochondria] + H+ [mitochondria] + NADH [mitochondria]
   Genes: IDH3G

2876. (No1) (HMR_1659No1)
   1.07666e-06 prot_P51553 [extracellular] + pmet_HMR_1659 [cytosol] -> ADP [cytosol] + choloyl-CoA [peroxisome] + Pi [cytosol]
   Genes: IDH3G

2877. (No1) (HMR_3008No1)
   1.07666e-06 prot_P51553 [extracellular] + pmet_HMR_3008 [cytosol] -> ADP [cytosol] + Pi [cytosol] + propanoyl-CoA [peroxisome]
   Genes: IDH3G

2878. (No1) (HMR_3011No1)
   1.07666e-06 prot_P51553 [extracellular] + pmet_HMR_3011 [cytosol] -> ADP [cytosol] + palmitoyl-CoA [peroxisome] + Pi [cytosol]
   Genes: IDH3G

2879. (No1) (HMR_3013No1)
   1.07666e-06 prot_P51553 [extracellular] + pmet_HMR_3013 [cytosol] -> ADP [cytosol] + linoleoyl-CoA [peroxisome] + Pi [cytosol]
   Genes: IDH3G

2880. (No1) (HMR_3014No1)
   1.07666e-06 prot_P51553 [extracellular] + pmet_HMR_3014 [cytosol] -> ADP [cytosol] + arachidonyl-CoA [peroxisome] + Pi [cytosol]
   Genes: IDH3G

2881. (No1) (HMR_3017No1)
   1.07666e-06 prot_P51553 [extracellular] + pmet_HMR_3017 [cytosol] -> (13Z)-eicosenoyl-CoA [peroxisome] + ADP [cytosol] + Pi [cytosol]
   Genes: IDH3G

2882. draw_prot_P51570
   42.272 prot_pool -> prot_P51570  (extracellular)
   Genes: GALK1

2883. (No1) (HMR_4130No1)
   pmet_HMR_4130 [cytosol] + 3.19285e-05 prot_P51570 [extracellular] -> ADP [cytosol] + alpha-D-galactose-1-phosphate [cytosol]
   Genes: GALK1

2884. (No1) (HMR_4414No1)
   3.19285e-05 prot_P51570 [extracellular] + pmet_HMR_4414 [cytosol] -> ADP [cytosol] + galactose-1-phosphate [cytosol]
   Genes: GALK1

2885. draw_prot_P51571
   18.9984 prot_pool -> prot_P51571  (extracellular)
   Genes: SSR4

2886. (No6) (HMR_1659No6)
   pmet_HMR_1659 [cytosol] + 1.07666e-06 prot_P51571 [extracellular] -> ADP [cytosol] + choloyl-CoA [peroxisome] + Pi [cytosol]
   Genes: SSR4

2887. (No6) (HMR_3008No6)
   1.07666e-06 prot_P51571 [extracellular] + pmet_HMR_3008 [cytosol] -> ADP [cytosol] + Pi [cytosol] + propanoyl-CoA [peroxisome]
   Genes: SSR4

2888. (No6) (HMR_3011No6)
   1.07666e-06 prot_P51571 [extracellular] + pmet_HMR_3011 [cytosol] -> ADP [cytosol] + palmitoyl-CoA [peroxisome] + Pi [cytosol]
   Genes: SSR4

2889. (No6) (HMR_3013No6)
   1.07666e-06 prot_P51571 [extracellular] + pmet_HMR_3013 [cytosol] -> ADP [cytosol] + linoleoyl-CoA [peroxisome] + Pi [cytosol]
   Genes: SSR4

2890. (No6) (HMR_3014No6)
   1.07666e-06 prot_P51571 [extracellular] + pmet_HMR_3014 [cytosol] -> ADP [cytosol] + arachidonyl-CoA [peroxisome] + Pi [cytosol]
   Genes: SSR4

2891. (No6) (HMR_3017No6)
   1.07666e-06 prot_P51571 [extracellular] + pmet_HMR_3017 [cytosol] -> (13Z)-eicosenoyl-CoA [peroxisome] + ADP [cytosol] + Pi [cytosol]
   Genes: SSR4

2892. draw_prot_P51572
   27.9913 prot_pool -> prot_P51572  (extracellular)
   Genes: BCAP31

2893. (No7) (HMR_1659No7)
   pmet_HMR_1659 [cytosol] + 1.07666e-06 prot_P51572 [extracellular] -> ADP [cytosol] + choloyl-CoA [peroxisome] + Pi [cytosol]
   Genes: BCAP31

2894. (No7) (HMR_3008No7)
   1.07666e-06 prot_P51572 [extracellular] + pmet_HMR_3008 [cytosol] -> ADP [cytosol] + Pi [cytosol] + propanoyl-CoA [peroxisome]
   Genes: BCAP31

2895. (No7) (HMR_3011No7)
   1.07666e-06 prot_P51572 [extracellular] + pmet_HMR_3011 [cytosol] -> ADP [cytosol] + palmitoyl-CoA [peroxisome] + Pi [cytosol]
   Genes: BCAP31

2896. (No7) (HMR_3013No7)
   1.07666e-06 prot_P51572 [extracellular] + pmet_HMR_3013 [cytosol] -> ADP [cytosol] + linoleoyl-CoA [peroxisome] + Pi [cytosol]
   Genes: BCAP31

2897. (No7) (HMR_3014No7)
   1.07666e-06 prot_P51572 [extracellular] + pmet_HMR_3014 [cytosol] -> ADP [cytosol] + arachidonyl-CoA [peroxisome] + Pi [cytosol]
   Genes: BCAP31

2898. (No7) (HMR_3017No7)
   1.07666e-06 prot_P51572 [extracellular] + pmet_HMR_3017 [cytosol] -> (13Z)-eicosenoyl-CoA [peroxisome] + ADP [cytosol] + Pi [cytosol]
   Genes: BCAP31

2899. draw_prot_P51589
   57.61 prot_pool -> prot_P51589  (extracellular)
   Genes: CYP2J2

2900. (No2) (HMR_7940No2)
   pmet_HMR_7940 [endoplasmic reticulum] + 2.17865e-05 prot_P51589 [extracellular] -> estrone [endoplasmic reticulum] + formate [endoplasmic reticulum] + 2 H2O [endoplasmic reticulum] + NADP+ [endoplasmic reticulum]
   Genes: CYP2J2

2901. (No2) (HMR_7941No2)
   2.17865e-05 prot_P51589 [extracellular] + pmet_HMR_7941 [endoplasmic reticulum] -> estradiol-17beta [endoplasmic reticulum] + formate [endoplasmic reticulum] + 2 H2O [endoplasmic reticulum] + NADP+ [endoplasmic reticulum]
   Genes: CYP2J2

2902. (No2) (HMR_6657No2)
   2.17865e-05 prot_P51589 [extracellular] + pmet_HMR_6657 [cytosol] -> 18-hydroxy-all-trans-retinoate [cytosol] + H2O [cytosol] + NADP+ [cytosol]
   Genes: CYP2J2

2903. (No2) (HMR_6658No2)
   2.17865e-05 prot_P51589 [extracellular] + pmet_HMR_6658 [endoplasmic reticulum] -> 18-hydroxy-all-trans-retinoate [endoplasmic reticulum] + H2O [endoplasmic reticulum] + NADP+ [endoplasmic reticulum]
   Genes: CYP2J2

2904. draw_prot_P51617
   76.5364 prot_pool -> prot_P51617  (extracellular)
   Genes: IRAK1

2905. (No263) (HMR_9577No263)
   pmet_HMR_9577 [cytosol] + 1.73611 prot_P51617 [extracellular] -> ADP [cytosol] + phosphoprotein [cytosol]
   Genes: IRAK1

2906. draw_prot_P51648
   54.8472 prot_pool -> prot_P51648  (extracellular)
   Genes: ALDH3A2

2907. (No1) (HMR_8357No1)
   pmet_HMR_8357 [mitochondria] + 1.41004e-05 prot_P51648 [extracellular] -> acetate [mitochondria] + H+ [mitochondria] + NADH [mitochondria]
   Genes: ALDH3A2

2908. (No2) (HMR_8503No2)
   7.93651e-05 prot_P51648 [extracellular] + pmet_HMR_8503 [cytosol] -> H+ [cytosol] + L-lactate [cytosol] + NADH [cytosol]
   Genes: ALDH3A2

2909. (No1) (HMR_8504No1)
   7.93651e-05 prot_P51648 [extracellular] + pmet_HMR_8504 [cytosol] -> D-lactate [cytosol] + H+ [cytosol] + NADH [cytosol]
   Genes: ALDH3A2

2910. (No1) (HMR_8506No1)
   7.93651e-05 prot_P51648 [extracellular] + pmet_HMR_8506 [mitochondria] -> H+ [mitochondria] + L-lactate [mitochondria] + NADH [mitochondria]
   Genes: ALDH3A2

2911. (No1) (HMR_4079No1)
   7.48727e-05 prot_P51648 [extracellular] + pmet_HMR_4079 [cytosol] -> beta-alanine [cytosol] + H+ [cytosol] + NADPH [cytosol]
   Genes: ALDH3A2

2912. (No1) (HMR_7993No1)
   7.93651e-05 prot_P51648 [extracellular] + pmet_HMR_7993 [cytosol] -> beta-alanine [cytosol] + H+ [cytosol] + NADH [cytosol]
   Genes: ALDH3A2

2913. (No1) (HMR_3759No1)
   7.93651e-05 prot_P51648 [extracellular] + pmet_HMR_3759 [mitochondria] -> H+ [mitochondria] + methylmalonate [mitochondria] + NADH [mitochondria]
   Genes: ALDH3A2

2914. (No2) (HMR_8775No2)
   7.93651e-05 prot_P51648 [extracellular] + pmet_HMR_8775 [cytosol] -> glycolate [cytosol] + H+ [cytosol] + NADH [cytosol]
   Genes: ALDH3A2

2915. (No1) (HMR_1132No1)
   1.15741e-06 prot_P51648 [extracellular] + pmet_HMR_1132 [cytosol] -> 20-oxo-LTB4 [cytosol] + H2O [cytosol] + NAD+ [cytosol]
   Genes: ALDH3A2

2916. (No1) (HMR_1133No1)
   1.15741e-06 prot_P51648 [extracellular] + pmet_HMR_1133 [mitochondria] -> 20-oxo-LTB4 [mitochondria] + H2O [mitochondria] + NAD+ [mitochondria]
   Genes: ALDH3A2

2917. (No1) (HMR_1134No1)
   1.15741e-06 prot_P51648 [extracellular] + pmet_HMR_1134 [endoplasmic reticulum] -> 20-oxo-LTB4 [endoplasmic reticulum] + H2O [endoplasmic reticulum] + NAD+ [endoplasmic reticulum]
   Genes: ALDH3A2

2918. (reversible) (No1) (HMR_1132_REVNo1)
   7.93651e-05 prot_P51648 [extracellular] + pmet_HMR_1132_REV [cytosol] -> 20-COOH-LTB4 [cytosol] + H+ [cytosol] + NADH [cytosol]
   Genes: ALDH3A2

2919. (reversible) (No1) (HMR_1133_REVNo1)
   7.93651e-05 prot_P51648 [extracellular] + pmet_HMR_1133_REV [mitochondria] -> 20-COOH-LTB4 [mitochondria] + H+ [mitochondria] + NADH [mitochondria]
   Genes: ALDH3A2

2920. (reversible) (No1) (HMR_1134_REVNo1)
   7.93651e-05 prot_P51648 [extracellular] + pmet_HMR_1134_REV [endoplasmic reticulum] -> 20-COOH-LTB4 [endoplasmic reticulum] + H+ [endoplasmic reticulum] + NADH [endoplasmic reticulum]
   Genes: ALDH3A2

2921. draw_prot_P51649
   57.2142 prot_pool -> prot_P51649  (extracellular)
   Genes: ALDH5A1

2922. (No1) (HMR_4285No1)
   pmet_HMR_4285 [mitochondria] + 4.02576e-06 prot_P51649 [extracellular] -> H+ [mitochondria] + NADH [mitochondria] + succinate [mitochondria]
   Genes: ALDH5A1

2923. draw_prot_P51659
   79.6855 prot_pool -> prot_P51659  (extracellular)
   Genes: HSD17B4

2924. (No2) (HMR_2512No2)
   pmet_HMR_2512 [peroxisome] + 1.41723e-06 prot_P51659 [extracellular] -> 3-keto-THA-CoA [peroxisome] + H+ [peroxisome] + NADH [peroxisome]
   Genes: HSD17B4

2925. (No2) (HMR_2410No2)
   1.41723e-06 prot_P51659 [extracellular] + pmet_HMR_2410 [peroxisome] -> 3-oxo-all-cis-6,9,12,15,18-tetracosapentaenoyl-CoA [peroxisome] + H+ [peroxisome] + NADH [peroxisome]
   Genes: HSD17B4

2926. (No2) (HMR_3464No2)
   1.41723e-06 prot_P51659 [extracellular] + pmet_HMR_3464 [peroxisome] -> 3-oxo-dihomo-gamma-linolenoyl-CoA [peroxisome] + H+ [peroxisome] + NADH [peroxisome]
   Genes: HSD17B4

2927. (No2) (HMR_3468No2)
   1.41723e-06 prot_P51659 [extracellular] + pmet_HMR_3468 [peroxisome] -> 3-oxo-(6Z,9Z,12Z)-octadecatrienoyl-CoA [peroxisome] + H+ [peroxisome] + NADH [peroxisome]
   Genes: HSD17B4

2928. (No2) (HMR_3059No2)
   1.41723e-06 prot_P51659 [extracellular] + pmet_HMR_3059 [peroxisome] -> 3-oxohexacosanoyl-CoA [peroxisome] + H+ [peroxisome] + NADH [peroxisome]
   Genes: HSD17B4

2929. (No2) (HMR_3064No2)
   1.41723e-06 prot_P51659 [extracellular] + pmet_HMR_3064 [peroxisome] -> 3-oxotetracosanoyl-CoA [peroxisome] + H+ [peroxisome] + NADH [peroxisome]
   Genes: HSD17B4

2930. (No2) (HMR_3068No2)
   1.41723e-06 prot_P51659 [extracellular] + pmet_HMR_3068 [peroxisome] -> 3-oxodocosanoyl-CoA [peroxisome] + H+ [peroxisome] + NADH [peroxisome]
   Genes: HSD17B4

2931. (No2) (HMR_3072No2)
   1.41723e-06 prot_P51659 [extracellular] + pmet_HMR_3072 [peroxisome] -> 3-oxoeicosanoyl-CoA [peroxisome] + H+ [peroxisome] + NADH [peroxisome]
   Genes: HSD17B4

2932. (No2) (HMR_3076No2)
   1.41723e-06 prot_P51659 [extracellular] + pmet_HMR_3076 [peroxisome] -> 3-oxooctadecanoyl-CoA [peroxisome] + H+ [peroxisome] + NADH [peroxisome]
   Genes: HSD17B4

2933. (No2) (HMR_3080No2)
   1.41723e-06 prot_P51659 [extracellular] + pmet_HMR_3080 [peroxisome] -> 3-oxopalmitoyl-CoA [peroxisome] + H+ [peroxisome] + NADH [peroxisome]
   Genes: HSD17B4

2934. (No2) (HMR_3084No2)
   1.41723e-06 prot_P51659 [extracellular] + pmet_HMR_3084 [peroxisome] -> 3-oxotetradecanoyl-CoA [peroxisome] + H+ [peroxisome] + NADH [peroxisome]
   Genes: HSD17B4

2935. (No2) (HMR_3088No2)
   1.41723e-06 prot_P51659 [extracellular] + pmet_HMR_3088 [peroxisome] -> 3-oxododecanoyl-CoA [peroxisome] + H+ [peroxisome] + NADH [peroxisome]
   Genes: HSD17B4

2936. (No2) (HMR_3092No2)
   1.41723e-06 prot_P51659 [extracellular] + pmet_HMR_3092 [peroxisome] -> 3-oxodecanoyl-CoA [peroxisome] + H+ [peroxisome] + NADH [peroxisome]
   Genes: HSD17B4

2937. (No2) (HMR_3096No2)
   1.41723e-06 prot_P51659 [extracellular] + pmet_HMR_3096 [peroxisome] -> 3-oxooctanoyl-CoA [peroxisome] + H+ [peroxisome] + NADH [peroxisome]
   Genes: HSD17B4

2938. (No2) (HMR_3100No2)
   1.41723e-06 prot_P51659 [extracellular] + pmet_HMR_3100 [peroxisome] -> 3-oxohexanoyl-CoA [peroxisome] + H+ [peroxisome] + NADH [peroxisome]
   Genes: HSD17B4

2939. (No2) (HMR_3104No2)
   1.41723e-06 prot_P51659 [extracellular] + pmet_HMR_3104 [peroxisome] -> acetoacetyl-CoA [peroxisome] + H+ [peroxisome] + NADH [peroxisome]
   Genes: HSD17B4

2940. (No2) (HMR_3328No2)
   1.41723e-06 prot_P51659 [extracellular] + pmet_HMR_3328 [peroxisome] -> 3-oxo-hexacosenoyl-CoA [peroxisome] + H+ [peroxisome] + NADH [peroxisome]
   Genes: HSD17B4

2941. (No2) (HMR_3332No2)
   1.41723e-06 prot_P51659 [extracellular] + pmet_HMR_3332 [peroxisome] -> 3-oxo-cis-15-tetracosaenoyl-CoA [peroxisome] + H+ [peroxisome] + NADH [peroxisome]
   Genes: HSD17B4